# Cytoskeleton in muscle cells - Leuconostoc mesenteroides KFRI-MG
KEGG pathway lmk04820
Organism: Leuconostoc mesenteroides KFRI-MG (Prokaryotes > Bacteria > Bacilli > Leuconostoc)
The steps and any description are KEGG's general ones. This genome's genes are matched to them by orthology.
Class: Cellular Processes > Cell motility

Genes:
- LMES_1516: hypothetical protein [K19720]
- LMES_0186: Enolase [K01689; EC 4.2.1.11]
